Pathway: Lysine biosynthesis - Faecalibacterium duncaniae JCM 31915
KEGG pathway fdu00300
Organism: Faecalibacterium duncaniae JCM 31915 (Prokaryotes > Bacteria > Clostridia > Faecalibacterium)
The steps and any description are KEGG's general ones. This genome's genes are matched to them by orthology.
Class: Metabolism > Amino acid metabolism

[Lysine biosynthesis, DAP aminotransferase pathway, aspartate => lysine (module M00527, complete in this genome)]
(1) L-Aspartate => 4-Phospho-L-aspartate. ATP + L-Aspartate <=> ADP + 4-Phospho-L-aspartate (R00480, EC 2.7.2.4). Catalysed by aspartate kinase: GXM22_06320.
(2) 4-Phospho-L-aspartate => L-Aspartate 4-semialdehyde. L-Aspartate 4-semialdehyde + Orthophosphate + NADP+ <=> 4-Phospho-L-aspartate + NADPH + H+ (R02291, EC 1.2.1.11). Catalysed by aspartate-semialdehyde dehydrogenase: asd (GXM22_07565).
(3) L-Aspartate 4-semialdehyde => (2S,4S)-4-Hydroxy-2,3,4,5-tetrahydrodipicolinate. L-Aspartate 4-semialdehyde + Pyruvate <=> (2S,4S)-4-Hydroxy-2,3,4,5-tetrahydrodipicolinate + H2O (R10147, EC 4.3.3.7). Catalysed by 4-hydroxy-tetrahydrodipicolinate synthase: GXM22_07560.
(4) (2S,4S)-4-Hydroxy-2,3,4,5-tetrahydrodipicolinate => 2,3,4,5-Tetrahydrodipicolinate. 2,3,4,5-Tetrahydrodipicolinate + NAD+ + H2O <=> (2S,4S)-4-Hydroxy-2,3,4,5-tetrahydrodipicolinate + NADH + H+ (R04198, EC 1.17.1.8). Catalysed by 4-hydroxy-tetrahydrodipicolinate reductase: GXM22_07555. Alternatively: 2,3,4,5-Tetrahydrodipicolinate + NADP+ + H2O <=> (2S,4S)-4-Hydroxy-2,3,4,5-tetrahydrodipicolinate + NADPH + H+ (R04199, EC 1.17.1.8). Catalysed by 4-hydroxy-tetrahydrodipicolinate reductase: GXM22_07555.
(5) 2,3,4,5-Tetrahydrodipicolinate <=> LL-2,6-Diaminoheptanedioate. LL-2,6-Diaminoheptanedioate + 2-Oxoglutarate <=> 2,3,4,5-Tetrahydrodipicolinate + L-Glutamate + H2O (R07613, EC 2.6.1.83). Catalysed by LL-diaminopimelate aminotransferase: GXM22_05340.
(6) LL-2,6-Diaminoheptanedioate <=> meso-2,6-Diaminoheptanedioate (R02735, EC 5.1.1.7). Catalysed by diaminopimelate epimerase: GXM22_05345.
(7) meso-2,6-Diaminoheptanedioate => L-Lysine. meso-2,6-Diaminoheptanedioate <=> L-Lysine + CO2 (R00451, EC 4.1.1.20). Catalysed by diaminopimelate decarboxylase: GXM22_06190.

[Lysine biosynthesis, succinyl-DAP pathway, aspartate => lysine (module M00016, partly present)]
(1) L-Aspartate => 4-Phospho-L-aspartate. Reaction R00480 (GXM22_06320), as in step 1 of module M00527.
(2) 4-Phospho-L-aspartate => L-Aspartate 4-semialdehyde. Reaction R02291 (asd), as in step 2 of module M00527.
(3) L-Aspartate 4-semialdehyde => (2S,4S)-4-Hydroxy-2,3,4,5-tetrahydrodipicolinate. Reaction R10147 (GXM22_07560), as in step 3 of module M00527.
(4) (2S,4S)-4-Hydroxy-2,3,4,5-tetrahydrodipicolinate => 2,3,4,5-Tetrahydrodipicolinate. Reaction R04198 (GXM22_07555), as in step 4 of module M00527. Alternatively: Reaction R04199 (GXM22_07555), as in step 4 of module M00527.
(5) 2,3,4,5-Tetrahydrodipicolinate => N-Succinyl-2-L-amino-6-oxoheptanedioate. Reaction R04365. No gene is listed for this step.
(6) N-Succinyl-2-L-amino-6-oxoheptanedioate <=> N-Succinyl-LL-2,6-diaminoheptanedioate. N-Succinyl-LL-2,6-diaminoheptanedioate + 2-Oxoglutarate <=> N-Succinyl-2-L-amino-6-oxoheptanedioate + L-Glutamate (R04475, EC 2.6.1.17). Catalysed by acetylornithine/N-succinyldiaminopimelate aminotransferase: GXM22_00350.
(7) N-Succinyl-LL-2,6-diaminoheptanedioate => LL-2,6-Diaminoheptanedioate. N-Succinyl-LL-2,6-diaminoheptanedioate + H2O <=> Succinate + LL-2,6-Diaminoheptanedioate (R02734, EC 3.5.1.18). Catalysed by succinyl-diaminopimelate desuccinylase: GXM22_00885, GXM22_02780.
(8) LL-2,6-Diaminoheptanedioate <=> meso-2,6-Diaminoheptanedioate. Reaction R02735 (GXM22_05345), as in step 6 of module M00527.
(9) meso-2,6-Diaminoheptanedioate => L-Lysine. Reaction R00451 (GXM22_06190), as in step 7 of module M00527.

[Further reactions]
meso-2,6-Diaminoheptanedioate => UDP-N-acetylmuramoyl-L-alanyl-gamma-D-glutamyl-meso-2,6-diaminopimelate. ATP + UDP-N-acetylmuramoyl-L-alanyl-D-glutamate + meso-2,6-Diaminoheptanedioate <=> ADP + Orthophosphate + UDP-N-acetylmuramoyl-L-alanyl-gamma-D-glutamyl-meso-2,6-diaminopimelate (R02788, EC 6.3.2.13). Catalysed by UDP-N-acetylmuramoyl-L-alanyl-D-glutamate--2,6-diaminopimelate ligase: GXM22_01575.
UDP-N-acetylmuramoyl-L-alanyl-gamma-D-glutamyl-meso-2,6-diaminopimelate => UDP-N-acetylmuramoyl-L-alanyl-D-glutamyl-6-carboxy-L-lysyl-D-alanyl-D-alanine. ATP + UDP-N-acetylmuramoyl-L-alanyl-gamma-D-glutamyl-meso-2,6-diaminopimelate + D-Alanyl-D-alanine <=> ADP + Orthophosphate + UDP-N-acetylmuramoyl-L-alanyl-D-glutamyl-6-carboxy-L-lysyl-D-alanyl-D-alanine (R04617, EC 6.3.2.10). Catalysed by UDP-N-acetylmuramoyl-tripeptide--D-alanyl-D-alanine ligase: GXM22_01550.
L-Homoserine <=> L-Aspartate 4-semialdehyde. L-Homoserine + NAD+ <=> L-Aspartate 4-semialdehyde + NADH + H+ (R01773, EC 1.1.1.3). Catalysed by homoserine dehydrogenase: GXM22_06310.
L-Homoserine <=> L-Aspartate 4-semialdehyde. L-Homoserine + NADP+ <=> L-Aspartate 4-semialdehyde + NADPH + H+ (R01775, EC 1.1.1.3). Catalysed by homoserine dehydrogenase: GXM22_06310.

[Compounds on the reference map, across all species]
Acetyl-CoA; 2-Oxoglutarate; L-Lysine; L-Aspartate; L-Homoserine; 2-Oxoadipate; L-Aspartate 4-semialdehyde; N6-(L-1,3-Dicarboxypropyl)-L-lysine; LL-2,6-Diaminoheptanedioate; meso-2,6-Diaminoheptanedioate; L-2-Aminoadipate; (R)-2-Hydroxybutane-1,2,4-tricarboxylate; 4-Phospho-L-aspartate; L-2-Amino-6-oxoheptanedioate; 2,3,4,5-Tetrahydrodipicolinate; (Z)-But-1-ene-1,2,4-tricarboxylate; L-2-Aminoadipate 6-semialdehyde; N6-Acetyl-LL-2,6-diaminoheptanedioate; N-Succinyl-LL-2,6-diaminoheptanedioate; N-Succinyl-2-L-amino-6-oxoheptanedioate; UDP-N-acetylmuramoyl-L-alanyl-gamma-D-glutamyl-meso-2,6-diaminopimelate; UDP-N-acetylmuramoyl-L-alanyl-D-glutamyl-6-carboxy-L-lysyl-D-alanyl-D-alanine; alpha-Aminoadipoyl-S-acyl enzyme; N-Acetyl-L-2-amino-6-oxopimelate; L-2-Aminoadipate adenylate; Homoisocitrate; L-Pyrrolysine; LysW-gamma-L-alpha-aminoadipate; LysW-gamma-L-alpha-aminoadipyl 6-phosphate; LysW-gamma-L-alpha-aminoadipate 6-semialdehyde; LysW-gamma-L-lysine; (2S,4S)-4-Hydroxy-2,3,4,5-tetrahydrodipicolinate; (2R,3R)-3-Methylornithine; (2R,3R)-3-Methylornithinyl-N6-lysine; (2R,3R)-3-Methylglutamyl-5-semialdehyde-N6-lysine

[Modules complete in this genome]
Lysine biosynthesis, DAP aminotransferase pathway, aspartate => lysine (M00527)

[Related pathways]
Glycolysis / Gluconeogenesis; Citrate cycle (TCA cycle); Alanine, aspartate and glutamate metabolism; Glycine, serine and threonine metabolism; Peptidoglycan biosynthesis; Pyruvate metabolism
